One subsystem of B_thetaiotaomicron_VPI5482 (cumbof/muODE), a genome-scale metabolic model of an organism or community that the file does not name: 16 reactions and 8 genes.

1. 5-Methyltetrahydrofolate:L-homocysteine S-methyltransferase, EC 2.1.1.13
   Homocysteine + 5-Methyltetrahydrofolate → L-Methionine + Tetrahydrofolate  (cytosol)
   Genes: NC_004663_1_186

2. 5,6,7,8-Tetrahydrofolate:NAD+ oxidoreductase, EC 1.5.1.3
   NAD + Tetrahydrofolate ⇌ H+ + NADH + Dihydrofolate  (cytosol)
   Genes: NC_004663_1_2104 or NC_004663_1_4034

3. 5,6,7,8-Tetrahydrofolate:NADP+ oxidoreductase, EC 1.5.1.3
   NADP + Tetrahydrofolate ⇌ H+ + NADPH + Dihydrofolate  (cytosol)
   Genes: NC_004663_1_2104 or NC_004663_1_4034

4. Dihydrofolate:NAD+ oxidoreductase, EC 1.5.1.3
   NAD + Dihydrofolate ⇌ H+ + NADH + Folate  (cytosol)
   Genes: NC_004663_1_2104 or NC_004663_1_4034

5. Dihydrofolate:NADP+ oxidoreductase, EC 1.5.1.3
   H+ + NADPH + Folate → NADP + Dihydrofolate  (cytosol)
   Genes: NC_004663_1_2104 or NC_004663_1_4034

6. 5,6,7,8-tetrahydrofolate:NADP+ oxidoreductase, EC 1.5.1.3
   2 H+ + 2 NADPH + Folate → 2 NADP + Tetrahydrofolate  (cytosol)
   Genes: NC_004663_1_2104 or NC_004663_1_4034

7. 5,10-Methylenetetrahydrofolate:glycine hydroxymethyltransferase, EC 2.1.2.1
   H2O + Glycine + 5-10-Methylenetetrahydrofolate ⇌ L-Serine + Tetrahydrofolate  (cytosol)
   Genes: NC_004663_1_757

8. 5,10-methylenetetrahydromethanopterin:glycine hydroxymethyltransferase, EC 2.1.2.1
   L-Serine + H4MPT → H2O + Glycine + 5,10-Methylenetetrahydromethanopterin  (cytosol)
   Genes: NC_004663_1_757 Closed in the default model.

9. glycine synthase, EC 1.4.4.2
   NAD + Glycine + Tetrahydrofolate → CO2 + NADH + NH3 + 5-10-Methylenetetrahydrofolate  (cytosol)
   Genes: NC_004663_1_1176

10. 5,10-methylenetetrahydrofolate:NADP+ oxidoreductase, EC 1.5.1.5
   NADP + 5-10-Methylenetetrahydrofolate ⇌ NADPH + 5-10-Methenyltetrahydrofolate  (cytosol)
   Genes: NC_004663_1_1648

11. 5,10-Methenyltetrahydrofolate 5-hydrolase(decyclizing), EC 3.5.4.9
   H2O + 5-10-Methenyltetrahydrofolate ⇌ H+ + 10-Formyltetrahydrofolate  (cytosol)
   Genes: NC_004663_1_1648

12. 5,10-Methylenetetrahydrofolate:dUMP C-methyltransferase, EC 2.1.1.45
   5-10-Methylenetetrahydrofolate + dUMP → Dihydrofolate + dTMP  (cytosol)
   Genes: NC_004663_1_2103

13. TMDSf, EC 2.1.1.45
   5-10-Methylenetetrahydrofolate + dUMP + FMNH2 ⇌ H+ + FMN + Tetrahydrofolate + dTMP  (cytosol)
   Genes: NC_004663_1_2103

14. 5,6,7,8-Tetrahydrofolate:NAD+ oxidoreductase, EC 1.5.1.3
   2 H+ + 2 NADH + Folate → 2 NAD + Tetrahydrofolate  (cytosol)
   Genes: NC_004663_1_2104 or NC_004663_1_4034

15. 5-Formyltetrahydrofolate cyclo-ligase (ADP-forming), EC 6.3.3.2
   ATP + 5-Formyltetrahydrofolate → ADP + Phosphate + 5-10-Methenyltetrahydrofolate  (cytosol)
   Genes: NC_004663_1_2746

16. 5-methyltetrahydropteroyltri-L-glutamate:L-selenohomocysteine Se-methyltransferase, EC 2.1.1.13
   5-Methyltetrahydropteroyltri-L-glutamate + Selenohomocysteine ⇌ Tetrahydropteroyltri-L-glutamate + Selenomethionine  (cytosol)
   Genes: NC_004663_1_186

Subsystem: N10-formyl-tetrahydrofolate biosynthesis